One subsystem of Model Exported from COBRA Toolbox (hongzhonglu/yeast_GEM_multi_omics_analysis), a genome-scale metabolic model of Saccharomyces cerevisiae S288C: 21 reactions and 11 genes.

1. 2-aceto-2-hydroxybutanoate synthase
   2-oxobutanoate + H+ + pyruvate -> (S)-2-acetyl-2-hydroxybutanoate + CO2  (cytoplasm)
   Genes: (ILV6 and ILV2) or ILV2

2. ketol-acid reductoisomerase (2-aceto-2-hydroxybutanoate)
   (S)-2-acetyl-2-hydroxybutanoate + H+ + NADPH -> (2R,3R)-2,3-dihydroxy-3-methylpentanoate + NADP(+)  (cytoplasm)
   Genes: ILV5

3. dihydroxy-acid dehydratase (2,3-dihydroxy-3-methylpentanoate)
   (2R,3R)-2,3-dihydroxy-3-methylpentanoate -> (S)-3-methyl-2-oxopentanoate + H2O  (cytoplasm)
   Genes: ILV3

4. isoleucine transaminase
   2-oxoglutarate + L-isoleucine <-> (S)-3-methyl-2-oxopentanoate + L-glutamate  (cytoplasm)
   Genes: BAT1

5. leucine transaminase
   2-oxoglutarate + L-leucine <-> 4-methyl-2-oxopentanoate + L-glutamate  (cytoplasm)
   Genes: BAT1

6. valine transaminase, mitochondiral
   2-oxoglutarate + L-valine <-> 3-methyl-2-oxobutanoate + L-glutamate  (cytoplasm)
   Genes: BAT1

7. 2-isopropylmalate synthase
   3-methyl-2-oxobutanoate + acetyl-CoA + H2O -> 2-isopropylmalate + CoA + H+  (cytoplasm)
   Genes: LEU4

8. 2-isopropylmalate synthase
   3-methyl-2-oxobutanoate + acetyl-CoA + H2O -> 2-isopropylmalate + CoA + H+  (cytoplasm)
   Genes: LEU4 or LEU9

9. 2-isopropylmalate hydratase
   2-isopropylmaleic acid + H2O <-> 2-isopropylmalate  (cytoplasm)
   Genes: LEU1

10. 2-oxo-4-methyl-3-carboxypentanoate decarboxylation
   (2S)-2-isopropyl-3-oxosuccinate + H+ -> 4-methyl-2-oxopentanoate + CO2  (cytoplasm)

11. 3-isopropylmalate dehydratase
   (2R,3S)-3-isopropylmalate <-> 2-isopropylmaleic acid + H2O  (cytoplasm)
   Genes: LEU1

12. 3-isopropylmalate dehydrogenase
   (2R,3S)-3-isopropylmalate + NAD -> (2S)-2-isopropyl-3-oxosuccinate + H+ + NADH  (cytoplasm)
   Genes: LEU2

13. 2-oxo-4-methyl-3-carboxypentanoate decarboxylation
   (2S)-2-isopropyl-3-oxosuccinate + H+ -> 4-methyl-2-oxopentanoate + CO2  (cytoplasm)

14. leucine transaminase
   2-oxoglutarate + L-leucine <-> 4-methyl-2-oxopentanoate + L-glutamate  (cytoplasm)
   Genes: BAT2

15. isoleucine transaminase
   2-oxoglutarate + L-isoleucine <-> (S)-3-methyl-2-oxopentanoate + L-glutamate  (cytoplasm)
   Genes: BAT2

16. acetolactate synthase
   H+ + 2 pyruvate -> 2-acetyllactic acid + CO2  (cytoplasm)
   Genes: (ILV6 and ILV2) or ILV2

17. acetohydroxy acid isomeroreductase
   2-acetyllactic acid + H+ + NADPH -> (R)-2,3-dihydroxy-3-methylbutanoate + NADP(+)  (cytoplasm)
   Genes: ILV5

18. dihydroxy-acid dehydratase (2,3-dihydroxy-3-methylbutanoate)
   (R)-2,3-dihydroxy-3-methylbutanoate -> 3-methyl-2-oxobutanoate + H2O  (cytoplasm)
   Genes: ILV3

19. 3-Hydroxy-2-methylpropanoyl-CoA hydrolase
   H2O + 3-hydroxy-2-methylpropanoyl-CoA -> CoA + H+ + 3-hydroxy-2-methylpropanoate  (cytoplasm)
   Genes: EHD3
   Note: added after new annotation (PR #142) | rxnDirection curated (PR #227)

20. (2R,3S)-3-methylmalate:NAD+ oxidoreductase
   NAD + (2R,3S)-3-methylmalate -> 2-oxobutanoate + CO2 + NADH  (cytoplasm)
   Note: metabolites observed in metabolomics data (PR #156)

21. (S)-3-hydroxyisobutyryl-CoA hydrolase
   H2O + 3-hydroxyisobutyryl-CoA <-> CoA + H+ + 3-hydroxyisobutyrate  (cytoplasm)
   Genes: EHD3
   Note: New rxns from databases curation (PR #304)

Genes: ILV6, ILV2, LEU1, LEU4, LEU9, LEU2, ILV5, ILV3, BAT2, BAT1, EHD3

Subsystem: Valine, leucine and isoleucine metabolism